Archaeal Lipids in an organism or community that the file does not name
Subsystem of 2015_09_22 (marichards/methanococcus), a genome-scale metabolic model of an organism or community that the file does not name. It holds 16 reactions and 12 genes.

1. (S)-3-Hydroxy-3-methylglutaryl-CoA acetoacetyl-CoA-lyase, EC 2.3.3.10, 4.1.3.5
   Acetyl-CoA + H2O + Acetoacetyl-CoA → H+ + CoA + HMG-CoA  (cytosol)
   Genes: mmp1211

2. (R)-Mevalonate:NADP+ oxidoreductase (CoA acylating), EC 1.1.1.34
   2 H+ + 2 NADPH + HMG-CoA → CoA + 2 NADP + Mevalonic acid  (cytosol)
   Genes: mmp0087

3. ATP:(R)-mevalonate 5-phosphotransferase, EC 2.7.1.36
   ATP + Mevalonic acid ⇌ ADP + 5-phosphomevalonate  (cytosol)
   Genes: mmp1335

4. 5-diphosphomevalonate carboxylase, EC 4.1.1.33
   5-phosphomevalonate ⇌ CO2 + Isopentenyl phosphate  (cytosol)

5. Isopentenyl phosphate kinase
   Phosphate + Isopentenyl phosphate ⇌ Isopentenyldiphosphate  (cytosol)
   Genes: mmp1645

6. trans,trans-Farnesyl-diphosphate:isopentenyl-diphosphate, EC 2.5.1.29
   Isopentenyldiphosphate + Farnesyldiphosphate → PPi + Geranylgeranyl diphosphate  (cytosol)
   Genes: mmp0045

7. Geranylgeranylglyceryl phosphate synthase, EC 2.5.1.41
   Geranylgeranyl diphosphate + Glycerol-3-phosphate ⇌ PPi + sn-3-O-(Geranylgeranyl)glycerol 1-phosphate  (cytosol)
   Genes: mmp0007

8. Geranylgeranyl diphosphate:sn-3-O-(geranylgeranyl)glycerol, EC 2.5.1.42
   Geranylgeranyl diphosphate + sn-3-O-(Geranylgeranyl)glycerol 1-phosphate ⇌ PPi + 2,3-Bis-O-(geranylgeranyl)glycerol 1-phosphate  (cytosol)
   Genes: mmp1677

9. CTP:2,3-bis-O-(geranylgeranyl)-sn-glycerol-1-phosphatecytidylyltransferase, EC 2.7.7.67
   CTP + 2,3-Bis-O-(geranylgeranyl)glycerol 1-phosphate ⇌ PPi + CDP-2,3-bis-O-(geranylgeranyl)-sn-glycerol  (cytosol)
   Genes: mmp1698

10. Archaetidylserine synthase
   L-Serine + CDP-2,3-bis-O-(geranylgeranyl)-sn-glycerol ⇌ CMP + Archaetidylserine[c0]  (cytosol)
   Genes: mmp1171

11. Archaetidylserine Digeranylgeranylglycerophospholipid reductase
   8 H2 + Archaetidylserine[c0] ⇌ Saturated_Archaetidylserine[c0]  (cytosol)
   Genes: mmp0388

12. CDP-Archaeol Digeranylgeranylglycerophospholipid reductase
   8 H2 + CDP-2,3-bis-O-(geranylgeranyl)-sn-glycerol ⇌ Saturated_CDP-archaeol[c0]  (cytosol)
   Genes: mmp0388

13. Isopentenyl-diphosphate delta3-delta2-isomerase, EC 5.3.3.2
   Isopentenyldiphosphate ⇌ DMAPP  (cytosol)
   Genes: mmp0043

14. Dimethylallyl-diphosphate:isopentenyl-diphosphate, EC 2.5.1.1, 2.5.1.10, 2.5.1.29
   Isopentenyldiphosphate + DMAPP ⇌ PPi + Geranyldiphosphate  (cytosol)
   Genes: mmp0045

15. Geranyl-diphosphate:isopentenyl-diphosphate geranyltrans-transferase, EC 2.5.1.1, 2.5.1.10, 2.5.1.29
   Isopentenyldiphosphate + Geranyldiphosphate ⇌ PPi + Farnesyldiphosphate  (cytosol)
   Genes: mmp0045

16. sn-Glycerol-3-phosphate:NAD+ 2-oxidoreductase, EC 1.1.1.8, 1.1.1.94, 1.1.1.261
   H+ + NADH + Glycerone-phosphate ⇌ NAD + Glycerol-3-phosphate  (cytosol)
   Genes: mmp0225